Reactions with no subsystem in Komagataella phaffii GS115 (part 111 of 115)
Subsystem of modelPP_hLF (edkerk/pcSecYeastSpecies), a genome-scale metabolic model of Komagataella phaffii GS115. It holds 18092 reactions and 849 genes.

17896. r_PAS_chr1-4_0311_peptide_translation
   2858 H2O + 1429 ATP + 1429 GTP + 13 L-Tyrosyl-tRNA(Tyr) + 56 L-Alanyl-tRNA(Ala) + 37 L-Arginyl-tRNA(Arg) + 29 L-Asparaginyl-tRNA(Asn) + 4 L-Cysteinyl-tRNA(Cys) + 42 L-Glutaminyl-tRNA(Gln) + 36 Glycyl-tRNA(Gly) + 17 L-Histidyl-tRNA(His) + 38 L-Isoleucyl-tRNA(Ile) + 79 L-Leucyl-tRNA(Leu) + 75 L-Lysine-tRNA (Lys) + 14 L-Methionyl-tRNA (Met) + 21 L-Phenylalanyl-tRNA(Phe) + 16 L-Prolyl-tRNA(Pro) + 49 L-Seryl-tRNA(Ser) + 37 L-Threonyl-tRNA(Thr) + 6 L-Tryptophanyl-tRNA(Trp) + 34 L-Valyl-tRNA(Val) + 55 L-Aspartyl-tRNA(Asp) + 56 L-Glutamyl-tRNA(Glu) -> 2858 H+ + 2858 Phosphate + 1429 ADP + 1429 GDP + 13 tRNA(Tyr) + 56 tRNA(Ala) + 37 tRNA(Arg) + 29 tRNA(Asn) + 4 tRNA(Cys) + 42 tRNA(Gln) + 36 tRNA(Gly) + 17 tRNA(His) + 38 tRNA(Ile) + 79 tRNA(Leu) + 75 tRNA(Lys) + 14 tRNA(Met) + 21 tRNA(Phe) + 16 tRNA(Pro) + 49 tRNA(Ser) + 37 tRNA(Thr) + 6 tRNA(Trp) + 34 tRNA(Val) + 55 tRNA(Asp) + 56 tRNA (Glu) + PAS_chr1-4_0311_peptide  (cytoplasm)

17897. r_PAS_chr1-4_0319_peptide_translation
   4822 H2O + 2411 ATP + 2411 GTP + 23 L-Tyrosyl-tRNA(Tyr) + 95 L-Alanyl-tRNA(Ala) + 50 L-Arginyl-tRNA(Arg) + 66 L-Asparaginyl-tRNA(Asn) + 13 L-Cysteinyl-tRNA(Cys) + 49 L-Glutaminyl-tRNA(Gln) + 38 Glycyl-tRNA(Gly) + 16 L-Histidyl-tRNA(His) + 92 L-Isoleucyl-tRNA(Ile) + 139 L-Leucyl-tRNA(Leu) + 95 L-Lysine-tRNA (Lys) + 23 L-Methionyl-tRNA (Met) + 53 L-Phenylalanyl-tRNA(Phe) + 54 L-Prolyl-tRNA(Pro) + 116 L-Seryl-tRNA(Ser) + 57 L-Threonyl-tRNA(Thr) + 7 L-Tryptophanyl-tRNA(Trp) + 61 L-Valyl-tRNA(Val) + 77 L-Aspartyl-tRNA(Asp) + 81 L-Glutamyl-tRNA(Glu) -> 4822 H+ + 4822 Phosphate + 2411 ADP + 2411 GDP + 23 tRNA(Tyr) + 95 tRNA(Ala) + 50 tRNA(Arg) + 66 tRNA(Asn) + 13 tRNA(Cys) + 49 tRNA(Gln) + 38 tRNA(Gly) + 16 tRNA(His) + 92 tRNA(Ile) + 139 tRNA(Leu) + 95 tRNA(Lys) + 23 tRNA(Met) + 53 tRNA(Phe) + 54 tRNA(Pro) + 116 tRNA(Ser) + 57 tRNA(Thr) + 7 tRNA(Trp) + 61 tRNA(Val) + 77 tRNA(Asp) + 81 tRNA (Glu) + PAS_chr1-4_0319_peptide  (cytoplasm)

17898. r_PAS_chr1-4_0352_peptide_translation
   750 H2O + 375 ATP + 375 GTP + 3 L-Tyrosyl-tRNA(Tyr) + 21 L-Alanyl-tRNA(Ala) + 17 L-Arginyl-tRNA(Arg) + 6 L-Asparaginyl-tRNA(Asn) + L-Cysteinyl-tRNA(Cys) + 7 L-Glutaminyl-tRNA(Gln) + 12 Glycyl-tRNA(Gly) + 5 L-Histidyl-tRNA(His) + 8 L-Isoleucyl-tRNA(Ile) + 18 L-Leucyl-tRNA(Leu) + 21 L-Lysine-tRNA (Lys) + 2 L-Methionyl-tRNA (Met) + 7 L-Phenylalanyl-tRNA(Phe) + 7 L-Prolyl-tRNA(Pro) + 11 L-Seryl-tRNA(Ser) + 14 L-Threonyl-tRNA(Thr) + 13 L-Valyl-tRNA(Val) + 4 L-Aspartyl-tRNA(Asp) + 10 L-Glutamyl-tRNA(Glu) -> 750 H+ + 750 Phosphate + 375 ADP + 375 GDP + 3 tRNA(Tyr) + 21 tRNA(Ala) + 17 tRNA(Arg) + 6 tRNA(Asn) + tRNA(Cys) + 7 tRNA(Gln) + 12 tRNA(Gly) + 5 tRNA(His) + 8 tRNA(Ile) + 18 tRNA(Leu) + 21 tRNA(Lys) + 2 tRNA(Met) + 7 tRNA(Phe) + 7 tRNA(Pro) + 11 tRNA(Ser) + 14 tRNA(Thr) + 13 tRNA(Val) + 4 tRNA(Asp) + 10 tRNA (Glu) + PAS_chr1-4_0352_peptide  (cytoplasm)

17899. r_PAS_chr1-4_0353_peptide_translation
   606 H2O + 303 ATP + 303 GTP + 5 L-Tyrosyl-tRNA(Tyr) + 14 L-Alanyl-tRNA(Ala) + 13 L-Arginyl-tRNA(Arg) + 8 L-Asparaginyl-tRNA(Asn) + L-Cysteinyl-tRNA(Cys) + 10 L-Glutaminyl-tRNA(Gln) + 13 Glycyl-tRNA(Gly) + 3 L-Histidyl-tRNA(His) + 6 L-Isoleucyl-tRNA(Ile) + 13 L-Leucyl-tRNA(Leu) + 9 L-Lysine-tRNA (Lys) + 2 L-Methionyl-tRNA (Met) + 5 L-Phenylalanyl-tRNA(Phe) + 6 L-Prolyl-tRNA(Pro) + 9 L-Seryl-tRNA(Ser) + 6 L-Threonyl-tRNA(Thr) + L-Tryptophanyl-tRNA(Trp) + 9 L-Valyl-tRNA(Val) + 10 L-Aspartyl-tRNA(Asp) + 8 L-Glutamyl-tRNA(Glu) -> 606 H+ + 606 Phosphate + 303 ADP + 303 GDP + 5 tRNA(Tyr) + 14 tRNA(Ala) + 13 tRNA(Arg) + 8 tRNA(Asn) + tRNA(Cys) + 10 tRNA(Gln) + 13 tRNA(Gly) + 3 tRNA(His) + 6 tRNA(Ile) + 13 tRNA(Leu) + 9 tRNA(Lys) + 2 tRNA(Met) + 5 tRNA(Phe) + 6 tRNA(Pro) + 9 tRNA(Ser) + 6 tRNA(Thr) + tRNA(Trp) + 9 tRNA(Val) + 10 tRNA(Asp) + 8 tRNA (Glu) + PAS_chr1-4_0353_peptide  (cytoplasm)

17900. r_PAS_chr1-4_0356_peptide_translation
   4018 H2O + 2009 ATP + 2009 GTP + 24 L-Tyrosyl-tRNA(Tyr) + 84 L-Alanyl-tRNA(Ala) + 76 L-Arginyl-tRNA(Arg) + 49 L-Asparaginyl-tRNA(Asn) + L-Cysteinyl-tRNA(Cys) + 42 L-Glutaminyl-tRNA(Gln) + 93 Glycyl-tRNA(Gly) + 20 L-Histidyl-tRNA(His) + 40 L-Isoleucyl-tRNA(Ile) + 91 L-Leucyl-tRNA(Leu) + 76 L-Lysine-tRNA (Lys) + 22 L-Methionyl-tRNA (Met) + 42 L-Phenylalanyl-tRNA(Phe) + 33 L-Prolyl-tRNA(Pro) + 78 L-Seryl-tRNA(Ser) + 35 L-Threonyl-tRNA(Thr) + 4 L-Tryptophanyl-tRNA(Trp) + 55 L-Valyl-tRNA(Val) + 66 L-Aspartyl-tRNA(Asp) + 73 L-Glutamyl-tRNA(Glu) -> 4018 H+ + 4018 Phosphate + 2009 ADP + 2009 GDP + 24 tRNA(Tyr) + 84 tRNA(Ala) + 76 tRNA(Arg) + 49 tRNA(Asn) + tRNA(Cys) + 42 tRNA(Gln) + 93 tRNA(Gly) + 20 tRNA(His) + 40 tRNA(Ile) + 91 tRNA(Leu) + 76 tRNA(Lys) + 22 tRNA(Met) + 42 tRNA(Phe) + 33 tRNA(Pro) + 78 tRNA(Ser) + 35 tRNA(Thr) + 4 tRNA(Trp) + 55 tRNA(Val) + 66 tRNA(Asp) + 73 tRNA (Glu) + PAS_chr1-4_0356_peptide  (cytoplasm)

17901. r_PAS_chr1-4_0403_peptide_translation
   1990 H2O + 995 ATP + 995 GTP + 15 L-Tyrosyl-tRNA(Tyr) + 43 L-Alanyl-tRNA(Ala) + 18 L-Arginyl-tRNA(Arg) + 21 L-Asparaginyl-tRNA(Asn) + 2 L-Cysteinyl-tRNA(Cys) + 21 L-Glutaminyl-tRNA(Gln) + 29 Glycyl-tRNA(Gly) + 9 L-Histidyl-tRNA(His) + 34 L-Isoleucyl-tRNA(Ile) + 48 L-Leucyl-tRNA(Leu) + 65 L-Lysine-tRNA (Lys) + 7 L-Methionyl-tRNA (Met) + 18 L-Phenylalanyl-tRNA(Phe) + 12 L-Prolyl-tRNA(Pro) + 40 L-Seryl-tRNA(Ser) + 13 L-Threonyl-tRNA(Thr) + 2 L-Tryptophanyl-tRNA(Trp) + 28 L-Valyl-tRNA(Val) + 37 L-Aspartyl-tRNA(Asp) + 35 L-Glutamyl-tRNA(Glu) -> 1990 H+ + 1990 Phosphate + 995 ADP + 995 GDP + 15 tRNA(Tyr) + 43 tRNA(Ala) + 18 tRNA(Arg) + 21 tRNA(Asn) + 2 tRNA(Cys) + 21 tRNA(Gln) + 29 tRNA(Gly) + 9 tRNA(His) + 34 tRNA(Ile) + 48 tRNA(Leu) + 65 tRNA(Lys) + 7 tRNA(Met) + 18 tRNA(Phe) + 12 tRNA(Pro) + 40 tRNA(Ser) + 13 tRNA(Thr) + 2 tRNA(Trp) + 28 tRNA(Val) + 37 tRNA(Asp) + 35 tRNA (Glu) + PAS_chr1-4_0403_peptide  (cytoplasm)

17902. r_PAS_chr1-4_0412_peptide_translation
   318 H2O + 159 ATP + 159 GTP + 3 L-Tyrosyl-tRNA(Tyr) + 5 L-Alanyl-tRNA(Ala) + 5 L-Arginyl-tRNA(Arg) + 2 L-Asparaginyl-tRNA(Asn) + 5 L-Glutaminyl-tRNA(Gln) + 2 Glycyl-tRNA(Gly) + 3 L-Isoleucyl-tRNA(Ile) + 7 L-Leucyl-tRNA(Leu) + 14 L-Lysine-tRNA (Lys) + 2 L-Methionyl-tRNA (Met) + 3 L-Phenylalanyl-tRNA(Phe) + 3 L-Prolyl-tRNA(Pro) + 4 L-Seryl-tRNA(Ser) + 7 L-Threonyl-tRNA(Thr) + 7 L-Valyl-tRNA(Val) + 4 L-Aspartyl-tRNA(Asp) + 3 L-Glutamyl-tRNA(Glu) -> 318 H+ + 318 Phosphate + 159 ADP + 159 GDP + 3 tRNA(Tyr) + 5 tRNA(Ala) + 5 tRNA(Arg) + 2 tRNA(Asn) + 5 tRNA(Gln) + 2 tRNA(Gly) + 3 tRNA(Ile) + 7 tRNA(Leu) + 14 tRNA(Lys) + 2 tRNA(Met) + 3 tRNA(Phe) + 3 tRNA(Pro) + 4 tRNA(Ser) + 7 tRNA(Thr) + 7 tRNA(Val) + 4 tRNA(Asp) + 3 tRNA (Glu) + PAS_chr1-4_0412_peptide  (cytoplasm)

17903. r_PAS_chr1-4_0422_peptide_translation
   778 H2O + 389 ATP + 389 GTP + 7 L-Tyrosyl-tRNA(Tyr) + 14 L-Alanyl-tRNA(Ala) + 21 L-Arginyl-tRNA(Arg) + 3 L-Asparaginyl-tRNA(Asn) + 8 L-Glutaminyl-tRNA(Gln) + 13 Glycyl-tRNA(Gly) + 4 L-Histidyl-tRNA(His) + 11 L-Isoleucyl-tRNA(Ile) + 19 L-Leucyl-tRNA(Leu) + 19 L-Lysine-tRNA (Lys) + 3 L-Methionyl-tRNA (Met) + 7 L-Phenylalanyl-tRNA(Phe) + 7 L-Prolyl-tRNA(Pro) + 13 L-Seryl-tRNA(Ser) + 8 L-Threonyl-tRNA(Thr) + 10 L-Valyl-tRNA(Val) + 9 L-Aspartyl-tRNA(Asp) + 18 L-Glutamyl-tRNA(Glu) -> 778 H+ + 778 Phosphate + 389 ADP + 389 GDP + 7 tRNA(Tyr) + 14 tRNA(Ala) + 21 tRNA(Arg) + 3 tRNA(Asn) + 8 tRNA(Gln) + 13 tRNA(Gly) + 4 tRNA(His) + 11 tRNA(Ile) + 19 tRNA(Leu) + 19 tRNA(Lys) + 3 tRNA(Met) + 7 tRNA(Phe) + 7 tRNA(Pro) + 13 tRNA(Ser) + 8 tRNA(Thr) + 10 tRNA(Val) + 9 tRNA(Asp) + 18 tRNA (Glu) + PAS_chr1-4_0422_peptide  (cytoplasm)

17904. r_PAS_chr1-4_0461_peptide_translation
   1590 H2O + 795 ATP + 795 GTP + 12 L-Tyrosyl-tRNA(Tyr) + 20 L-Alanyl-tRNA(Ala) + 20 L-Arginyl-tRNA(Arg) + 19 L-Asparaginyl-tRNA(Asn) + 5 L-Cysteinyl-tRNA(Cys) + 18 L-Glutaminyl-tRNA(Gln) + 25 Glycyl-tRNA(Gly) + 7 L-Histidyl-tRNA(His) + 29 L-Isoleucyl-tRNA(Ile) + 31 L-Leucyl-tRNA(Leu) + 33 L-Lysine-tRNA (Lys) + 16 L-Methionyl-tRNA (Met) + 15 L-Phenylalanyl-tRNA(Phe) + 9 L-Prolyl-tRNA(Pro) + 19 L-Seryl-tRNA(Ser) + 27 L-Threonyl-tRNA(Thr) + 3 L-Tryptophanyl-tRNA(Trp) + 36 L-Valyl-tRNA(Val) + 26 L-Aspartyl-tRNA(Asp) + 27 L-Glutamyl-tRNA(Glu) -> 1590 H+ + 1590 Phosphate + 795 ADP + 795 GDP + 12 tRNA(Tyr) + 20 tRNA(Ala) + 20 tRNA(Arg) + 19 tRNA(Asn) + 5 tRNA(Cys) + 18 tRNA(Gln) + 25 tRNA(Gly) + 7 tRNA(His) + 29 tRNA(Ile) + 31 tRNA(Leu) + 33 tRNA(Lys) + 16 tRNA(Met) + 15 tRNA(Phe) + 9 tRNA(Pro) + 19 tRNA(Ser) + 27 tRNA(Thr) + 3 tRNA(Trp) + 36 tRNA(Val) + 26 tRNA(Asp) + 27 tRNA (Glu) + PAS_chr1-4_0461_peptide  (cytoplasm)

17905. r_PAS_chr1-4_0471_peptide_translation
   1058 H2O + 529 ATP + 529 GTP + 7 L-Tyrosyl-tRNA(Tyr) + 33 L-Alanyl-tRNA(Ala) + 13 L-Arginyl-tRNA(Arg) + 15 L-Asparaginyl-tRNA(Asn) + 2 L-Cysteinyl-tRNA(Cys) + 6 L-Glutaminyl-tRNA(Gln) + 11 Glycyl-tRNA(Gly) + 4 L-Histidyl-tRNA(His) + 18 L-Isoleucyl-tRNA(Ile) + 17 L-Leucyl-tRNA(Leu) + 10 L-Lysine-tRNA (Lys) + 4 L-Methionyl-tRNA (Met) + 10 L-Phenylalanyl-tRNA(Phe) + 17 L-Prolyl-tRNA(Pro) + 16 L-Seryl-tRNA(Ser) + 13 L-Threonyl-tRNA(Thr) + 6 L-Tryptophanyl-tRNA(Trp) + 19 L-Valyl-tRNA(Val) + 14 L-Aspartyl-tRNA(Asp) + 29 L-Glutamyl-tRNA(Glu) -> 1058 H+ + 1058 Phosphate + 529 ADP + 529 GDP + 7 tRNA(Tyr) + 33 tRNA(Ala) + 13 tRNA(Arg) + 15 tRNA(Asn) + 2 tRNA(Cys) + 6 tRNA(Gln) + 11 tRNA(Gly) + 4 tRNA(His) + 18 tRNA(Ile) + 17 tRNA(Leu) + 10 tRNA(Lys) + 4 tRNA(Met) + 10 tRNA(Phe) + 17 tRNA(Pro) + 16 tRNA(Ser) + 13 tRNA(Thr) + 6 tRNA(Trp) + 19 tRNA(Val) + 14 tRNA(Asp) + 29 tRNA (Glu) + PAS_chr1-4_0471_peptide  (cytoplasm)

17906. r_PAS_chr1-4_0490_peptide_translation
   478 H2O + 239 ATP + 239 GTP + 2 L-Tyrosyl-tRNA(Tyr) + 18 L-Alanyl-tRNA(Ala) + 2 L-Arginyl-tRNA(Arg) + 3 L-Asparaginyl-tRNA(Asn) + 2 L-Glutaminyl-tRNA(Gln) + 12 Glycyl-tRNA(Gly) + 5 L-Isoleucyl-tRNA(Ile) + 13 L-Leucyl-tRNA(Leu) + 6 L-Lysine-tRNA (Lys) + 3 L-Methionyl-tRNA (Met) + 2 L-Phenylalanyl-tRNA(Phe) + 3 L-Prolyl-tRNA(Pro) + 11 L-Seryl-tRNA(Ser) + 2 L-Threonyl-tRNA(Thr) + 6 L-Valyl-tRNA(Val) + 10 L-Aspartyl-tRNA(Asp) + 19 L-Glutamyl-tRNA(Glu) -> 478 H+ + 478 Phosphate + 239 ADP + 239 GDP + 2 tRNA(Tyr) + 18 tRNA(Ala) + 2 tRNA(Arg) + 3 tRNA(Asn) + 2 tRNA(Gln) + 12 tRNA(Gly) + 5 tRNA(Ile) + 13 tRNA(Leu) + 6 tRNA(Lys) + 3 tRNA(Met) + 2 tRNA(Phe) + 3 tRNA(Pro) + 11 tRNA(Ser) + 2 tRNA(Thr) + 6 tRNA(Val) + 10 tRNA(Asp) + 19 tRNA (Glu) + PAS_chr1-4_0490_peptide  (cytoplasm)

17907. r_PAS_chr1-4_0491_peptide_translation
   586 H2O + 293 ATP + 293 GTP + 5 L-Tyrosyl-tRNA(Tyr) + 9 L-Alanyl-tRNA(Ala) + 13 L-Arginyl-tRNA(Arg) + 7 L-Asparaginyl-tRNA(Asn) + L-Cysteinyl-tRNA(Cys) + 12 Glycyl-tRNA(Gly) + 3 L-Histidyl-tRNA(His) + 6 L-Isoleucyl-tRNA(Ile) + 15 L-Leucyl-tRNA(Leu) + 15 L-Lysine-tRNA (Lys) + 6 L-Methionyl-tRNA (Met) + 6 L-Phenylalanyl-tRNA(Phe) + 7 L-Prolyl-tRNA(Pro) + 8 L-Seryl-tRNA(Ser) + 6 L-Threonyl-tRNA(Thr) + 14 L-Valyl-tRNA(Val) + 2 L-Aspartyl-tRNA(Asp) + 11 L-Glutamyl-tRNA(Glu) -> 586 H+ + 586 Phosphate + 293 ADP + 293 GDP + 5 tRNA(Tyr) + 9 tRNA(Ala) + 13 tRNA(Arg) + 7 tRNA(Asn) + tRNA(Cys) + 12 tRNA(Gly) + 3 tRNA(His) + 6 tRNA(Ile) + 15 tRNA(Leu) + 15 tRNA(Lys) + 6 tRNA(Met) + 6 tRNA(Phe) + 7 tRNA(Pro) + 8 tRNA(Ser) + 6 tRNA(Thr) + 14 tRNA(Val) + 2 tRNA(Asp) + 11 tRNA (Glu) + PAS_chr1-4_0491_peptide  (cytoplasm)

17908. r_PAS_chr1-4_0493_peptide_translation
   1786 H2O + 893 ATP + 893 GTP + 5 L-Tyrosyl-tRNA(Tyr) + 31 L-Alanyl-tRNA(Ala) + 28 L-Arginyl-tRNA(Arg) + 21 L-Asparaginyl-tRNA(Asn) + 2 L-Cysteinyl-tRNA(Cys) + 10 L-Glutaminyl-tRNA(Gln) + 23 Glycyl-tRNA(Gly) + 6 L-Histidyl-tRNA(His) + 18 L-Isoleucyl-tRNA(Ile) + 26 L-Leucyl-tRNA(Leu) + 72 L-Lysine-tRNA (Lys) + 9 L-Methionyl-tRNA (Met) + 18 L-Phenylalanyl-tRNA(Phe) + 15 L-Prolyl-tRNA(Pro) + 35 L-Seryl-tRNA(Ser) + 16 L-Threonyl-tRNA(Thr) + 2 L-Tryptophanyl-tRNA(Trp) + 30 L-Valyl-tRNA(Val) + 28 L-Aspartyl-tRNA(Asp) + 51 L-Glutamyl-tRNA(Glu) -> 1786 H+ + 1786 Phosphate + 893 ADP + 893 GDP + 5 tRNA(Tyr) + 31 tRNA(Ala) + 28 tRNA(Arg) + 21 tRNA(Asn) + 2 tRNA(Cys) + 10 tRNA(Gln) + 23 tRNA(Gly) + 6 tRNA(His) + 18 tRNA(Ile) + 26 tRNA(Leu) + 72 tRNA(Lys) + 9 tRNA(Met) + 18 tRNA(Phe) + 15 tRNA(Pro) + 35 tRNA(Ser) + 16 tRNA(Thr) + 2 tRNA(Trp) + 30 tRNA(Val) + 28 tRNA(Asp) + 51 tRNA (Glu) + PAS_chr1-4_0493_peptide  (cytoplasm)

17909. r_PAS_chr1-4_0504_peptide_translation
   230 H2O + 115 ATP + 115 GTP + 3 L-Tyrosyl-tRNA(Tyr) + 3 L-Alanyl-tRNA(Ala) + 8 L-Arginyl-tRNA(Arg) + 3 L-Asparaginyl-tRNA(Asn) + 4 L-Cysteinyl-tRNA(Cys) + 3 L-Glutaminyl-tRNA(Gln) + 5 Glycyl-tRNA(Gly) + 4 L-Histidyl-tRNA(His) + 3 L-Isoleucyl-tRNA(Ile) + 2 L-Leucyl-tRNA(Leu) + 3 L-Lysine-tRNA (Lys) + 2 L-Methionyl-tRNA (Met) + 3 L-Phenylalanyl-tRNA(Phe) + L-Prolyl-tRNA(Pro) + 4 L-Seryl-tRNA(Ser) + L-Tryptophanyl-tRNA(Trp) + 2 L-Valyl-tRNA(Val) + L-Aspartyl-tRNA(Asp) + 2 L-Glutamyl-tRNA(Glu) -> 230 H+ + 230 Phosphate + 115 ADP + 115 GDP + 3 tRNA(Tyr) + 3 tRNA(Ala) + 8 tRNA(Arg) + 3 tRNA(Asn) + 4 tRNA(Cys) + 3 tRNA(Gln) + 5 tRNA(Gly) + 4 tRNA(His) + 3 tRNA(Ile) + 2 tRNA(Leu) + 3 tRNA(Lys) + 2 tRNA(Met) + 3 tRNA(Phe) + tRNA(Pro) + 4 tRNA(Ser) + tRNA(Trp) + 2 tRNA(Val) + tRNA(Asp) + 2 tRNA (Glu) + PAS_chr1-4_0504_peptide  (cytoplasm)

17910. r_PAS_chr1-4_0507_peptide_translation
   1738 H2O + 869 ATP + 869 GTP + 20 L-Tyrosyl-tRNA(Tyr) + 20 L-Alanyl-tRNA(Ala) + 30 L-Arginyl-tRNA(Arg) + 21 L-Asparaginyl-tRNA(Asn) + 7 L-Cysteinyl-tRNA(Cys) + 20 L-Glutaminyl-tRNA(Gln) + 18 Glycyl-tRNA(Gly) + 14 L-Histidyl-tRNA(His) + 20 L-Isoleucyl-tRNA(Ile) + 39 L-Leucyl-tRNA(Leu) + 30 L-Lysine-tRNA (Lys) + 8 L-Methionyl-tRNA (Met) + 18 L-Phenylalanyl-tRNA(Phe) + 17 L-Prolyl-tRNA(Pro) + 43 L-Seryl-tRNA(Ser) + 20 L-Threonyl-tRNA(Thr) + L-Tryptophanyl-tRNA(Trp) + 20 L-Valyl-tRNA(Val) + 27 L-Aspartyl-tRNA(Asp) + 41 L-Glutamyl-tRNA(Glu) -> 1738 H+ + 1738 Phosphate + 869 ADP + 869 GDP + 20 tRNA(Tyr) + 20 tRNA(Ala) + 30 tRNA(Arg) + 21 tRNA(Asn) + 7 tRNA(Cys) + 20 tRNA(Gln) + 18 tRNA(Gly) + 14 tRNA(His) + 20 tRNA(Ile) + 39 tRNA(Leu) + 30 tRNA(Lys) + 8 tRNA(Met) + 18 tRNA(Phe) + 17 tRNA(Pro) + 43 tRNA(Ser) + 20 tRNA(Thr) + tRNA(Trp) + 20 tRNA(Val) + 27 tRNA(Asp) + 41 tRNA (Glu) + PAS_chr1-4_0507_peptide  (cytoplasm)

17911. r_PAS_chr1-4_0521_peptide_translation
   2742 H2O + 1371 ATP + 1371 GTP + 18 L-Tyrosyl-tRNA(Tyr) + 28 L-Alanyl-tRNA(Ala) + 39 L-Arginyl-tRNA(Arg) + 30 L-Asparaginyl-tRNA(Asn) + L-Cysteinyl-tRNA(Cys) + 28 L-Glutaminyl-tRNA(Gln) + 36 Glycyl-tRNA(Gly) + 13 L-Histidyl-tRNA(His) + 32 L-Isoleucyl-tRNA(Ile) + 55 L-Leucyl-tRNA(Leu) + 69 L-Lysine-tRNA (Lys) + 19 L-Methionyl-tRNA (Met) + 26 L-Phenylalanyl-tRNA(Phe) + 33 L-Prolyl-tRNA(Pro) + 56 L-Seryl-tRNA(Ser) + 23 L-Threonyl-tRNA(Thr) + 3 L-Tryptophanyl-tRNA(Trp) + 33 L-Valyl-tRNA(Val) + 62 L-Aspartyl-tRNA(Asp) + 81 L-Glutamyl-tRNA(Glu) -> 2742 H+ + 2742 Phosphate + 1371 ADP + 1371 GDP + 18 tRNA(Tyr) + 28 tRNA(Ala) + 39 tRNA(Arg) + 30 tRNA(Asn) + tRNA(Cys) + 28 tRNA(Gln) + 36 tRNA(Gly) + 13 tRNA(His) + 32 tRNA(Ile) + 55 tRNA(Leu) + 69 tRNA(Lys) + 19 tRNA(Met) + 26 tRNA(Phe) + 33 tRNA(Pro) + 56 tRNA(Ser) + 23 tRNA(Thr) + 3 tRNA(Trp) + 33 tRNA(Val) + 62 tRNA(Asp) + 81 tRNA (Glu) + PAS_chr1-4_0521_peptide  (cytoplasm)

17912. r_PAS_chr1-4_0539_peptide_translation
   1278 H2O + 639 ATP + 639 GTP + 9 L-Tyrosyl-tRNA(Tyr) + 16 L-Alanyl-tRNA(Ala) + 19 L-Arginyl-tRNA(Arg) + 14 L-Asparaginyl-tRNA(Asn) + 12 L-Glutaminyl-tRNA(Gln) + 15 Glycyl-tRNA(Gly) + 6 L-Histidyl-tRNA(His) + 12 L-Isoleucyl-tRNA(Ile) + 29 L-Leucyl-tRNA(Leu) + 48 L-Lysine-tRNA (Lys) + 5 L-Methionyl-tRNA (Met) + 11 L-Phenylalanyl-tRNA(Phe) + 7 L-Prolyl-tRNA(Pro) + 27 L-Seryl-tRNA(Ser) + 12 L-Threonyl-tRNA(Thr) + 2 L-Tryptophanyl-tRNA(Trp) + 12 L-Valyl-tRNA(Val) + 29 L-Aspartyl-tRNA(Asp) + 34 L-Glutamyl-tRNA(Glu) -> 1278 H+ + 1278 Phosphate + 639 ADP + 639 GDP + 9 tRNA(Tyr) + 16 tRNA(Ala) + 19 tRNA(Arg) + 14 tRNA(Asn) + 12 tRNA(Gln) + 15 tRNA(Gly) + 6 tRNA(His) + 12 tRNA(Ile) + 29 tRNA(Leu) + 48 tRNA(Lys) + 5 tRNA(Met) + 11 tRNA(Phe) + 7 tRNA(Pro) + 27 tRNA(Ser) + 12 tRNA(Thr) + 2 tRNA(Trp) + 12 tRNA(Val) + 29 tRNA(Asp) + 34 tRNA (Glu) + PAS_chr1-4_0539_peptide  (cytoplasm)

17913. r_PAS_chr1-4_0567_peptide_translation
   1066 H2O + 533 ATP + 533 GTP + 13 L-Tyrosyl-tRNA(Tyr) + 20 L-Alanyl-tRNA(Ala) + 15 L-Arginyl-tRNA(Arg) + 11 L-Asparaginyl-tRNA(Asn) + 2 L-Cysteinyl-tRNA(Cys) + 11 L-Glutaminyl-tRNA(Gln) + 17 Glycyl-tRNA(Gly) + 7 L-Histidyl-tRNA(His) + 18 L-Isoleucyl-tRNA(Ile) + 25 L-Leucyl-tRNA(Leu) + 15 L-Lysine-tRNA (Lys) + 7 L-Methionyl-tRNA (Met) + 6 L-Phenylalanyl-tRNA(Phe) + 11 L-Prolyl-tRNA(Pro) + 22 L-Seryl-tRNA(Ser) + 11 L-Threonyl-tRNA(Thr) + 3 L-Tryptophanyl-tRNA(Trp) + 17 L-Valyl-tRNA(Val) + 20 L-Aspartyl-tRNA(Asp) + 15 L-Glutamyl-tRNA(Glu) -> 1066 H+ + 1066 Phosphate + 533 ADP + 533 GDP + 13 tRNA(Tyr) + 20 tRNA(Ala) + 15 tRNA(Arg) + 11 tRNA(Asn) + 2 tRNA(Cys) + 11 tRNA(Gln) + 17 tRNA(Gly) + 7 tRNA(His) + 18 tRNA(Ile) + 25 tRNA(Leu) + 15 tRNA(Lys) + 7 tRNA(Met) + 6 tRNA(Phe) + 11 tRNA(Pro) + 22 tRNA(Ser) + 11 tRNA(Thr) + 3 tRNA(Trp) + 17 tRNA(Val) + 20 tRNA(Asp) + 15 tRNA (Glu) + PAS_chr1-4_0567_peptide  (cytoplasm)

17914. r_PAS_chr1-4_0589_peptide_translation
   1058 H2O + 529 ATP + 529 GTP + 8 L-Tyrosyl-tRNA(Tyr) + 26 L-Alanyl-tRNA(Ala) + 18 L-Arginyl-tRNA(Arg) + 4 L-Asparaginyl-tRNA(Asn) + L-Cysteinyl-tRNA(Cys) + 11 L-Glutaminyl-tRNA(Gln) + 29 Glycyl-tRNA(Gly) + 4 L-Histidyl-tRNA(His) + 19 L-Isoleucyl-tRNA(Ile) + 19 L-Leucyl-tRNA(Leu) + 20 L-Lysine-tRNA (Lys) + 5 L-Methionyl-tRNA (Met) + 5 L-Phenylalanyl-tRNA(Phe) + 15 L-Prolyl-tRNA(Pro) + 22 L-Seryl-tRNA(Ser) + 15 L-Threonyl-tRNA(Thr) + 3 L-Tryptophanyl-tRNA(Trp) + 18 L-Valyl-tRNA(Val) + 9 L-Aspartyl-tRNA(Asp) + 13 L-Glutamyl-tRNA(Glu) -> 1058 H+ + 1058 Phosphate + 529 ADP + 529 GDP + 8 tRNA(Tyr) + 26 tRNA(Ala) + 18 tRNA(Arg) + 4 tRNA(Asn) + tRNA(Cys) + 11 tRNA(Gln) + 29 tRNA(Gly) + 4 tRNA(His) + 19 tRNA(Ile) + 19 tRNA(Leu) + 20 tRNA(Lys) + 5 tRNA(Met) + 5 tRNA(Phe) + 15 tRNA(Pro) + 22 tRNA(Ser) + 15 tRNA(Thr) + 3 tRNA(Trp) + 18 tRNA(Val) + 9 tRNA(Asp) + 13 tRNA (Glu) + PAS_chr1-4_0589_peptide  (cytoplasm)

17915. r_PAS_chr1-4_0592_peptide_translation
   3018 H2O + 1509 ATP + 1509 GTP + 27 L-Tyrosyl-tRNA(Tyr) + 52 L-Alanyl-tRNA(Ala) + 48 L-Arginyl-tRNA(Arg) + 26 L-Asparaginyl-tRNA(Asn) + 7 L-Cysteinyl-tRNA(Cys) + 26 L-Glutaminyl-tRNA(Gln) + 34 Glycyl-tRNA(Gly) + 20 L-Histidyl-tRNA(His) + 39 L-Isoleucyl-tRNA(Ile) + 77 L-Leucyl-tRNA(Leu) + 49 L-Lysine-tRNA (Lys) + 22 L-Methionyl-tRNA (Met) + 31 L-Phenylalanyl-tRNA(Phe) + 39 L-Prolyl-tRNA(Pro) + 52 L-Seryl-tRNA(Ser) + 41 L-Threonyl-tRNA(Thr) + 3 L-Tryptophanyl-tRNA(Trp) + 52 L-Valyl-tRNA(Val) + 44 L-Aspartyl-tRNA(Asp) + 65 L-Glutamyl-tRNA(Glu) -> 3018 H+ + 3018 Phosphate + 1509 ADP + 1509 GDP + 27 tRNA(Tyr) + 52 tRNA(Ala) + 48 tRNA(Arg) + 26 tRNA(Asn) + 7 tRNA(Cys) + 26 tRNA(Gln) + 34 tRNA(Gly) + 20 tRNA(His) + 39 tRNA(Ile) + 77 tRNA(Leu) + 49 tRNA(Lys) + 22 tRNA(Met) + 31 tRNA(Phe) + 39 tRNA(Pro) + 52 tRNA(Ser) + 41 tRNA(Thr) + 3 tRNA(Trp) + 52 tRNA(Val) + 44 tRNA(Asp) + 65 tRNA (Glu) + PAS_chr1-4_0592_peptide  (cytoplasm)

17916. r_PAS_chr1-4_0640_peptide_translation
   1994 H2O + 997 ATP + 997 GTP + 14 L-Tyrosyl-tRNA(Tyr) + 29 L-Alanyl-tRNA(Ala) + 27 L-Arginyl-tRNA(Arg) + 28 L-Asparaginyl-tRNA(Asn) + 8 L-Cysteinyl-tRNA(Cys) + 16 L-Glutaminyl-tRNA(Gln) + 31 Glycyl-tRNA(Gly) + 12 L-Histidyl-tRNA(His) + 26 L-Isoleucyl-tRNA(Ile) + 45 L-Leucyl-tRNA(Leu) + 36 L-Lysine-tRNA (Lys) + 8 L-Methionyl-tRNA (Met) + 21 L-Phenylalanyl-tRNA(Phe) + 21 L-Prolyl-tRNA(Pro) + 47 L-Seryl-tRNA(Ser) + 32 L-Threonyl-tRNA(Thr) + 6 L-Tryptophanyl-tRNA(Trp) + 40 L-Valyl-tRNA(Val) + 26 L-Aspartyl-tRNA(Asp) + 25 L-Glutamyl-tRNA(Glu) -> 1994 H+ + 1994 Phosphate + 997 ADP + 997 GDP + 14 tRNA(Tyr) + 29 tRNA(Ala) + 27 tRNA(Arg) + 28 tRNA(Asn) + 8 tRNA(Cys) + 16 tRNA(Gln) + 31 tRNA(Gly) + 12 tRNA(His) + 26 tRNA(Ile) + 45 tRNA(Leu) + 36 tRNA(Lys) + 8 tRNA(Met) + 21 tRNA(Phe) + 21 tRNA(Pro) + 47 tRNA(Ser) + 32 tRNA(Thr) + 6 tRNA(Trp) + 40 tRNA(Val) + 26 tRNA(Asp) + 25 tRNA (Glu) + PAS_chr1-4_0640_peptide  (cytoplasm)

17917. r_PAS_chr1-4_0642_peptide_translation
   990 H2O + 495 ATP + 495 GTP + 10 L-Tyrosyl-tRNA(Tyr) + 14 L-Alanyl-tRNA(Ala) + 19 L-Arginyl-tRNA(Arg) + 12 L-Asparaginyl-tRNA(Asn) + 11 L-Glutaminyl-tRNA(Gln) + 9 Glycyl-tRNA(Gly) + 7 L-Histidyl-tRNA(His) + 6 L-Isoleucyl-tRNA(Ile) + 29 L-Leucyl-tRNA(Leu) + 38 L-Lysine-tRNA (Lys) + 7 L-Methionyl-tRNA (Met) + 5 L-Phenylalanyl-tRNA(Phe) + 5 L-Prolyl-tRNA(Pro) + 7 L-Seryl-tRNA(Ser) + 13 L-Threonyl-tRNA(Thr) + L-Tryptophanyl-tRNA(Trp) + 11 L-Valyl-tRNA(Val) + 16 L-Aspartyl-tRNA(Asp) + 27 L-Glutamyl-tRNA(Glu) -> 990 H+ + 990 Phosphate + 495 ADP + 495 GDP + 10 tRNA(Tyr) + 14 tRNA(Ala) + 19 tRNA(Arg) + 12 tRNA(Asn) + 11 tRNA(Gln) + 9 tRNA(Gly) + 7 tRNA(His) + 6 tRNA(Ile) + 29 tRNA(Leu) + 38 tRNA(Lys) + 7 tRNA(Met) + 5 tRNA(Phe) + 5 tRNA(Pro) + 7 tRNA(Ser) + 13 tRNA(Thr) + tRNA(Trp) + 11 tRNA(Val) + 16 tRNA(Asp) + 27 tRNA (Glu) + PAS_chr1-4_0642_peptide  (cytoplasm)

17918. r_PAS_chr1-4_0664_peptide_translation
   3282 H2O + 1641 ATP + 1641 GTP + 21 L-Tyrosyl-tRNA(Tyr) + 49 L-Alanyl-tRNA(Ala) + 43 L-Arginyl-tRNA(Arg) + 28 L-Asparaginyl-tRNA(Asn) + 2 L-Cysteinyl-tRNA(Cys) + 25 L-Glutaminyl-tRNA(Gln) + 44 Glycyl-tRNA(Gly) + 24 L-Histidyl-tRNA(His) + 48 L-Isoleucyl-tRNA(Ile) + 63 L-Leucyl-tRNA(Leu) + 60 L-Lysine-tRNA (Lys) + 11 L-Methionyl-tRNA (Met) + 24 L-Phenylalanyl-tRNA(Phe) + 51 L-Prolyl-tRNA(Pro) + 67 L-Seryl-tRNA(Ser) + 43 L-Threonyl-tRNA(Thr) + 15 L-Tryptophanyl-tRNA(Trp) + 52 L-Valyl-tRNA(Val) + 64 L-Aspartyl-tRNA(Asp) + 86 L-Glutamyl-tRNA(Glu) -> 3282 H+ + 3282 Phosphate + 1641 ADP + 1641 GDP + 21 tRNA(Tyr) + 49 tRNA(Ala) + 43 tRNA(Arg) + 28 tRNA(Asn) + 2 tRNA(Cys) + 25 tRNA(Gln) + 44 tRNA(Gly) + 24 tRNA(His) + 48 tRNA(Ile) + 63 tRNA(Leu) + 60 tRNA(Lys) + 11 tRNA(Met) + 24 tRNA(Phe) + 51 tRNA(Pro) + 67 tRNA(Ser) + 43 tRNA(Thr) + 15 tRNA(Trp) + 52 tRNA(Val) + 64 tRNA(Asp) + 86 tRNA (Glu) + PAS_chr1-4_0664_peptide  (cytoplasm)

17919. r_PAS_chr1-4_0680_peptide_translation
   746 H2O + 373 ATP + 373 GTP + 8 L-Tyrosyl-tRNA(Tyr) + 10 L-Alanyl-tRNA(Ala) + 12 L-Arginyl-tRNA(Arg) + 8 L-Asparaginyl-tRNA(Asn) + L-Cysteinyl-tRNA(Cys) + 4 L-Glutaminyl-tRNA(Gln) + 13 Glycyl-tRNA(Gly) + 9 L-Histidyl-tRNA(His) + 10 L-Isoleucyl-tRNA(Ile) + 8 L-Leucyl-tRNA(Leu) + 19 L-Lysine-tRNA (Lys) + 4 L-Methionyl-tRNA (Met) + 11 L-Phenylalanyl-tRNA(Phe) + 11 L-Prolyl-tRNA(Pro) + 14 L-Seryl-tRNA(Ser) + 9 L-Threonyl-tRNA(Thr) + 20 L-Valyl-tRNA(Val) + 6 L-Aspartyl-tRNA(Asp) + 9 L-Glutamyl-tRNA(Glu) -> 746 H+ + 746 Phosphate + 373 ADP + 373 GDP + 8 tRNA(Tyr) + 10 tRNA(Ala) + 12 tRNA(Arg) + 8 tRNA(Asn) + tRNA(Cys) + 4 tRNA(Gln) + 13 tRNA(Gly) + 9 tRNA(His) + 10 tRNA(Ile) + 8 tRNA(Leu) + 19 tRNA(Lys) + 4 tRNA(Met) + 11 tRNA(Phe) + 11 tRNA(Pro) + 14 tRNA(Ser) + 9 tRNA(Thr) + 20 tRNA(Val) + 6 tRNA(Asp) + 9 tRNA (Glu) + PAS_chr1-4_0680_peptide  (cytoplasm)

17920. r_PAS_chr2-1_0022_peptide_translation
   982 H2O + 491 ATP + 491 GTP + 14 L-Tyrosyl-tRNA(Tyr) + 18 L-Alanyl-tRNA(Ala) + 16 L-Arginyl-tRNA(Arg) + 14 L-Asparaginyl-tRNA(Asn) + 2 L-Cysteinyl-tRNA(Cys) + 8 L-Glutaminyl-tRNA(Gln) + 16 Glycyl-tRNA(Gly) + 4 L-Histidyl-tRNA(His) + 19 L-Isoleucyl-tRNA(Ile) + 26 L-Leucyl-tRNA(Leu) + 21 L-Lysine-tRNA (Lys) + 4 L-Methionyl-tRNA (Met) + 10 L-Phenylalanyl-tRNA(Phe) + 11 L-Prolyl-tRNA(Pro) + 10 L-Seryl-tRNA(Ser) + 9 L-Threonyl-tRNA(Thr) + L-Tryptophanyl-tRNA(Trp) + 17 L-Valyl-tRNA(Val) + 6 L-Aspartyl-tRNA(Asp) + 19 L-Glutamyl-tRNA(Glu) -> 982 H+ + 982 Phosphate + 491 ADP + 491 GDP + 14 tRNA(Tyr) + 18 tRNA(Ala) + 16 tRNA(Arg) + 14 tRNA(Asn) + 2 tRNA(Cys) + 8 tRNA(Gln) + 16 tRNA(Gly) + 4 tRNA(His) + 19 tRNA(Ile) + 26 tRNA(Leu) + 21 tRNA(Lys) + 4 tRNA(Met) + 10 tRNA(Phe) + 11 tRNA(Pro) + 10 tRNA(Ser) + 9 tRNA(Thr) + tRNA(Trp) + 17 tRNA(Val) + 6 tRNA(Asp) + 19 tRNA (Glu) + PAS_chr2-1_0022_peptide  (cytoplasm)

17921. r_PAS_chr2-1_0030_peptide_translation
   1998 H2O + 999 ATP + 999 GTP + 12 L-Tyrosyl-tRNA(Tyr) + 29 L-Alanyl-tRNA(Ala) + 18 L-Arginyl-tRNA(Arg) + 20 L-Asparaginyl-tRNA(Asn) + 5 L-Cysteinyl-tRNA(Cys) + 23 L-Glutaminyl-tRNA(Gln) + 30 Glycyl-tRNA(Gly) + 12 L-Histidyl-tRNA(His) + 31 L-Isoleucyl-tRNA(Ile) + 45 L-Leucyl-tRNA(Leu) + 70 L-Lysine-tRNA (Lys) + 9 L-Methionyl-tRNA (Met) + 15 L-Phenylalanyl-tRNA(Phe) + 16 L-Prolyl-tRNA(Pro) + 27 L-Seryl-tRNA(Ser) + 29 L-Threonyl-tRNA(Thr) + 2 L-Tryptophanyl-tRNA(Trp) + 34 L-Valyl-tRNA(Val) + 32 L-Aspartyl-tRNA(Asp) + 40 L-Glutamyl-tRNA(Glu) -> 1998 H+ + 1998 Phosphate + 999 ADP + 999 GDP + 12 tRNA(Tyr) + 29 tRNA(Ala) + 18 tRNA(Arg) + 20 tRNA(Asn) + 5 tRNA(Cys) + 23 tRNA(Gln) + 30 tRNA(Gly) + 12 tRNA(His) + 31 tRNA(Ile) + 45 tRNA(Leu) + 70 tRNA(Lys) + 9 tRNA(Met) + 15 tRNA(Phe) + 16 tRNA(Pro) + 27 tRNA(Ser) + 29 tRNA(Thr) + 2 tRNA(Trp) + 34 tRNA(Val) + 32 tRNA(Asp) + 40 tRNA (Glu) + PAS_chr2-1_0030_peptide  (cytoplasm)

17922. r_PAS_chr2-1_0086_peptide_translation
   638 H2O + 319 ATP + 319 GTP + L-Tyrosyl-tRNA(Tyr) + 19 L-Alanyl-tRNA(Ala) + 15 L-Arginyl-tRNA(Arg) + 3 L-Asparaginyl-tRNA(Asn) + 8 L-Glutaminyl-tRNA(Gln) + 9 Glycyl-tRNA(Gly) + 4 L-Histidyl-tRNA(His) + 12 L-Isoleucyl-tRNA(Ile) + 6 L-Leucyl-tRNA(Leu) + 28 L-Lysine-tRNA (Lys) + 2 L-Methionyl-tRNA (Met) + 8 L-Phenylalanyl-tRNA(Phe) + 3 L-Prolyl-tRNA(Pro) + 14 L-Seryl-tRNA(Ser) + 7 L-Threonyl-tRNA(Thr) + L-Tryptophanyl-tRNA(Trp) + 5 L-Valyl-tRNA(Val) + 3 L-Aspartyl-tRNA(Asp) + 11 L-Glutamyl-tRNA(Glu) -> 638 H+ + 638 Phosphate + 319 ADP + 319 GDP + tRNA(Tyr) + 19 tRNA(Ala) + 15 tRNA(Arg) + 3 tRNA(Asn) + 8 tRNA(Gln) + 9 tRNA(Gly) + 4 tRNA(His) + 12 tRNA(Ile) + 6 tRNA(Leu) + 28 tRNA(Lys) + 2 tRNA(Met) + 8 tRNA(Phe) + 3 tRNA(Pro) + 14 tRNA(Ser) + 7 tRNA(Thr) + tRNA(Trp) + 5 tRNA(Val) + 3 tRNA(Asp) + 11 tRNA (Glu) + PAS_chr2-1_0086_peptide  (cytoplasm)

17923. r_PAS_chr2-1_0087_peptide_translation
   434 H2O + 217 ATP + 217 GTP + 5 L-Tyrosyl-tRNA(Tyr) + 8 L-Alanyl-tRNA(Ala) + 3 L-Arginyl-tRNA(Arg) + 7 L-Asparaginyl-tRNA(Asn) + L-Cysteinyl-tRNA(Cys) + 3 L-Glutaminyl-tRNA(Gln) + 10 Glycyl-tRNA(Gly) + 8 L-Isoleucyl-tRNA(Ile) + 13 L-Leucyl-tRNA(Leu) + 12 L-Lysine-tRNA (Lys) + 3 L-Methionyl-tRNA (Met) + 3 L-Phenylalanyl-tRNA(Phe) + 2 L-Prolyl-tRNA(Pro) + 9 L-Seryl-tRNA(Ser) + 8 L-Threonyl-tRNA(Thr) + 6 L-Valyl-tRNA(Val) + 4 L-Aspartyl-tRNA(Asp) + 3 L-Glutamyl-tRNA(Glu) -> 434 H+ + 434 Phosphate + 217 ADP + 217 GDP + 5 tRNA(Tyr) + 8 tRNA(Ala) + 3 tRNA(Arg) + 7 tRNA(Asn) + tRNA(Cys) + 3 tRNA(Gln) + 10 tRNA(Gly) + 8 tRNA(Ile) + 13 tRNA(Leu) + 12 tRNA(Lys) + 3 tRNA(Met) + 3 tRNA(Phe) + 2 tRNA(Pro) + 9 tRNA(Ser) + 8 tRNA(Thr) + 6 tRNA(Val) + 4 tRNA(Asp) + 3 tRNA (Glu) + PAS_chr2-1_0087_peptide  (cytoplasm)

17924. r_PAS_chr2-1_0105_peptide_translation
   2186 H2O + 1093 ATP + 1093 GTP + 17 L-Tyrosyl-tRNA(Tyr) + 37 L-Alanyl-tRNA(Ala) + 23 L-Arginyl-tRNA(Arg) + 25 L-Asparaginyl-tRNA(Asn) + 9 L-Cysteinyl-tRNA(Cys) + 19 L-Glutaminyl-tRNA(Gln) + 34 Glycyl-tRNA(Gly) + 8 L-Histidyl-tRNA(His) + 41 L-Isoleucyl-tRNA(Ile) + 60 L-Leucyl-tRNA(Leu) + 33 L-Lysine-tRNA (Lys) + 6 L-Methionyl-tRNA (Met) + 12 L-Phenylalanyl-tRNA(Phe) + 32 L-Prolyl-tRNA(Pro) + 45 L-Seryl-tRNA(Ser) + 42 L-Threonyl-tRNA(Thr) + L-Tryptophanyl-tRNA(Trp) + 43 L-Valyl-tRNA(Val) + 24 L-Aspartyl-tRNA(Asp) + 35 L-Glutamyl-tRNA(Glu) -> 2186 H+ + 2186 Phosphate + 1093 ADP + 1093 GDP + 17 tRNA(Tyr) + 37 tRNA(Ala) + 23 tRNA(Arg) + 25 tRNA(Asn) + 9 tRNA(Cys) + 19 tRNA(Gln) + 34 tRNA(Gly) + 8 tRNA(His) + 41 tRNA(Ile) + 60 tRNA(Leu) + 33 tRNA(Lys) + 6 tRNA(Met) + 12 tRNA(Phe) + 32 tRNA(Pro) + 45 tRNA(Ser) + 42 tRNA(Thr) + tRNA(Trp) + 43 tRNA(Val) + 24 tRNA(Asp) + 35 tRNA (Glu) + PAS_chr2-1_0105_peptide  (cytoplasm)

17925. r_PAS_chr2-1_0122_peptide_translation
   1066 H2O + 533 ATP + 533 GTP + 7 L-Tyrosyl-tRNA(Tyr) + 27 L-Alanyl-tRNA(Ala) + 8 L-Arginyl-tRNA(Arg) + 10 L-Asparaginyl-tRNA(Asn) + 4 L-Cysteinyl-tRNA(Cys) + 7 L-Glutaminyl-tRNA(Gln) + 26 Glycyl-tRNA(Gly) + 8 L-Histidyl-tRNA(His) + 13 L-Isoleucyl-tRNA(Ile) + 23 L-Leucyl-tRNA(Leu) + 17 L-Lysine-tRNA (Lys) + 9 L-Methionyl-tRNA (Met) + 8 L-Phenylalanyl-tRNA(Phe) + 7 L-Prolyl-tRNA(Pro) + 18 L-Seryl-tRNA(Ser) + 21 L-Threonyl-tRNA(Thr) + 3 L-Tryptophanyl-tRNA(Trp) + 21 L-Valyl-tRNA(Val) + 11 L-Aspartyl-tRNA(Asp) + 18 L-Glutamyl-tRNA(Glu) -> 1066 H+ + 1066 Phosphate + 533 ADP + 533 GDP + 7 tRNA(Tyr) + 27 tRNA(Ala) + 8 tRNA(Arg) + 10 tRNA(Asn) + 4 tRNA(Cys) + 7 tRNA(Gln) + 26 tRNA(Gly) + 8 tRNA(His) + 13 tRNA(Ile) + 23 tRNA(Leu) + 17 tRNA(Lys) + 9 tRNA(Met) + 8 tRNA(Phe) + 7 tRNA(Pro) + 18 tRNA(Ser) + 21 tRNA(Thr) + 3 tRNA(Trp) + 21 tRNA(Val) + 11 tRNA(Asp) + 18 tRNA (Glu) + PAS_chr2-1_0122_peptide  (cytoplasm)

17926. r_PAS_chr2-1_0164_peptide_translation
   3962 H2O + 1981 ATP + 1981 GTP + 35 L-Tyrosyl-tRNA(Tyr) + 33 L-Alanyl-tRNA(Ala) + 52 L-Arginyl-tRNA(Arg) + 59 L-Asparaginyl-tRNA(Asn) + 8 L-Cysteinyl-tRNA(Cys) + 41 L-Glutaminyl-tRNA(Gln) + 44 Glycyl-tRNA(Gly) + 16 L-Histidyl-tRNA(His) + 57 L-Isoleucyl-tRNA(Ile) + 149 L-Leucyl-tRNA(Leu) + 59 L-Lysine-tRNA (Lys) + 19 L-Methionyl-tRNA (Met) + 67 L-Phenylalanyl-tRNA(Phe) + 33 L-Prolyl-tRNA(Pro) + 86 L-Seryl-tRNA(Ser) + 48 L-Threonyl-tRNA(Thr) + 10 L-Tryptophanyl-tRNA(Trp) + 54 L-Valyl-tRNA(Val) + 58 L-Aspartyl-tRNA(Asp) + 62 L-Glutamyl-tRNA(Glu) -> 3962 H+ + 3962 Phosphate + 1981 ADP + 1981 GDP + 35 tRNA(Tyr) + 33 tRNA(Ala) + 52 tRNA(Arg) + 59 tRNA(Asn) + 8 tRNA(Cys) + 41 tRNA(Gln) + 44 tRNA(Gly) + 16 tRNA(His) + 57 tRNA(Ile) + 149 tRNA(Leu) + 59 tRNA(Lys) + 19 tRNA(Met) + 67 tRNA(Phe) + 33 tRNA(Pro) + 86 tRNA(Ser) + 48 tRNA(Thr) + 10 tRNA(Trp) + 54 tRNA(Val) + 58 tRNA(Asp) + 62 tRNA (Glu) + PAS_chr2-1_0164_peptide  (cytoplasm)

17927. r_PAS_chr2-1_0188_peptide_translation
   1006 H2O + 503 ATP + 503 GTP + 9 L-Tyrosyl-tRNA(Tyr) + 19 L-Alanyl-tRNA(Ala) + 10 L-Arginyl-tRNA(Arg) + 15 L-Asparaginyl-tRNA(Asn) + 9 L-Glutaminyl-tRNA(Gln) + 22 Glycyl-tRNA(Gly) + 4 L-Histidyl-tRNA(His) + 14 L-Isoleucyl-tRNA(Ile) + 25 L-Leucyl-tRNA(Leu) + 16 L-Lysine-tRNA (Lys) + 6 L-Methionyl-tRNA (Met) + 8 L-Phenylalanyl-tRNA(Phe) + 10 L-Prolyl-tRNA(Pro) + 21 L-Seryl-tRNA(Ser) + 15 L-Threonyl-tRNA(Thr) + 2 L-Tryptophanyl-tRNA(Trp) + 16 L-Valyl-tRNA(Val) + 12 L-Aspartyl-tRNA(Asp) + 18 L-Glutamyl-tRNA(Glu) -> 1006 H+ + 1006 Phosphate + 503 ADP + 503 GDP + 9 tRNA(Tyr) + 19 tRNA(Ala) + 10 tRNA(Arg) + 15 tRNA(Asn) + 9 tRNA(Gln) + 22 tRNA(Gly) + 4 tRNA(His) + 14 tRNA(Ile) + 25 tRNA(Leu) + 16 tRNA(Lys) + 6 tRNA(Met) + 8 tRNA(Phe) + 10 tRNA(Pro) + 21 tRNA(Ser) + 15 tRNA(Thr) + 2 tRNA(Trp) + 16 tRNA(Val) + 12 tRNA(Asp) + 18 tRNA (Glu) + PAS_chr2-1_0188_peptide  (cytoplasm)

17928. r_PAS_chr2-1_0222_peptide_translation
   3058 H2O + 1529 ATP + 1529 GTP + 18 L-Tyrosyl-tRNA(Tyr) + 35 L-Alanyl-tRNA(Ala) + 30 L-Arginyl-tRNA(Arg) + 42 L-Asparaginyl-tRNA(Asn) + 2 L-Cysteinyl-tRNA(Cys) + 23 L-Glutaminyl-tRNA(Gln) + 41 Glycyl-tRNA(Gly) + 17 L-Histidyl-tRNA(His) + 43 L-Isoleucyl-tRNA(Ile) + 80 L-Leucyl-tRNA(Leu) + 52 L-Lysine-tRNA (Lys) + 16 L-Methionyl-tRNA (Met) + 37 L-Phenylalanyl-tRNA(Phe) + 24 L-Prolyl-tRNA(Pro) + 73 L-Seryl-tRNA(Ser) + 49 L-Threonyl-tRNA(Thr) + 12 L-Tryptophanyl-tRNA(Trp) + 80 L-Valyl-tRNA(Val) + 52 L-Aspartyl-tRNA(Asp) + 38 L-Glutamyl-tRNA(Glu) -> 3058 H+ + 3058 Phosphate + 1529 ADP + 1529 GDP + 18 tRNA(Tyr) + 35 tRNA(Ala) + 30 tRNA(Arg) + 42 tRNA(Asn) + 2 tRNA(Cys) + 23 tRNA(Gln) + 41 tRNA(Gly) + 17 tRNA(His) + 43 tRNA(Ile) + 80 tRNA(Leu) + 52 tRNA(Lys) + 16 tRNA(Met) + 37 tRNA(Phe) + 24 tRNA(Pro) + 73 tRNA(Ser) + 49 tRNA(Thr) + 12 tRNA(Trp) + 80 tRNA(Val) + 52 tRNA(Asp) + 38 tRNA (Glu) + PAS_chr2-1_0222_peptide  (cytoplasm)

17929. r_PAS_chr2-1_0234_peptide_translation
   906 H2O + 453 ATP + 453 GTP + 6 L-Tyrosyl-tRNA(Tyr) + 9 L-Alanyl-tRNA(Ala) + 19 L-Arginyl-tRNA(Arg) + 8 L-Asparaginyl-tRNA(Asn) + 8 L-Glutaminyl-tRNA(Gln) + 15 Glycyl-tRNA(Gly) + 6 L-Histidyl-tRNA(His) + 9 L-Isoleucyl-tRNA(Ile) + 18 L-Leucyl-tRNA(Leu) + 28 L-Lysine-tRNA (Lys) + 7 L-Methionyl-tRNA (Met) + 3 L-Phenylalanyl-tRNA(Phe) + 11 L-Prolyl-tRNA(Pro) + 14 L-Seryl-tRNA(Ser) + 8 L-Threonyl-tRNA(Thr) + 3 L-Tryptophanyl-tRNA(Trp) + 16 L-Valyl-tRNA(Val) + 15 L-Aspartyl-tRNA(Asp) + 23 L-Glutamyl-tRNA(Glu) -> 906 H+ + 906 Phosphate + 453 ADP + 453 GDP + 6 tRNA(Tyr) + 9 tRNA(Ala) + 19 tRNA(Arg) + 8 tRNA(Asn) + 8 tRNA(Gln) + 15 tRNA(Gly) + 6 tRNA(His) + 9 tRNA(Ile) + 18 tRNA(Leu) + 28 tRNA(Lys) + 7 tRNA(Met) + 3 tRNA(Phe) + 11 tRNA(Pro) + 14 tRNA(Ser) + 8 tRNA(Thr) + 3 tRNA(Trp) + 16 tRNA(Val) + 15 tRNA(Asp) + 23 tRNA (Glu) + PAS_chr2-1_0234_peptide  (cytoplasm)

17930. r_PAS_chr2-1_0245_peptide_translation
   1646 H2O + 823 ATP + 823 GTP + 3 L-Tyrosyl-tRNA(Tyr) + 25 L-Alanyl-tRNA(Ala) + 28 L-Arginyl-tRNA(Arg) + 20 L-Asparaginyl-tRNA(Asn) + 22 L-Glutaminyl-tRNA(Gln) + 17 Glycyl-tRNA(Gly) + 6 L-Histidyl-tRNA(His) + 19 L-Isoleucyl-tRNA(Ile) + 27 L-Leucyl-tRNA(Leu) + 80 L-Lysine-tRNA (Lys) + 8 L-Methionyl-tRNA (Met) + 9 L-Phenylalanyl-tRNA(Phe) + 11 L-Prolyl-tRNA(Pro) + 27 L-Seryl-tRNA(Ser) + 13 L-Threonyl-tRNA(Thr) + 2 L-Tryptophanyl-tRNA(Trp) + 12 L-Valyl-tRNA(Val) + 32 L-Aspartyl-tRNA(Asp) + 50 L-Glutamyl-tRNA(Glu) -> 1646 H+ + 1646 Phosphate + 823 ADP + 823 GDP + 3 tRNA(Tyr) + 25 tRNA(Ala) + 28 tRNA(Arg) + 20 tRNA(Asn) + 22 tRNA(Gln) + 17 tRNA(Gly) + 6 tRNA(His) + 19 tRNA(Ile) + 27 tRNA(Leu) + 80 tRNA(Lys) + 8 tRNA(Met) + 9 tRNA(Phe) + 11 tRNA(Pro) + 27 tRNA(Ser) + 13 tRNA(Thr) + 2 tRNA(Trp) + 12 tRNA(Val) + 32 tRNA(Asp) + 50 tRNA (Glu) + PAS_chr2-1_0245_peptide  (cytoplasm)

17931. r_PAS_chr2-1_0267_peptide_translation
   3514 H2O + 1757 ATP + 1757 GTP + 27 L-Tyrosyl-tRNA(Tyr) + 56 L-Alanyl-tRNA(Ala) + 50 L-Arginyl-tRNA(Arg) + 39 L-Asparaginyl-tRNA(Asn) + 9 L-Cysteinyl-tRNA(Cys) + 29 L-Glutaminyl-tRNA(Gln) + 56 Glycyl-tRNA(Gly) + 20 L-Histidyl-tRNA(His) + 54 L-Isoleucyl-tRNA(Ile) + 79 L-Leucyl-tRNA(Leu) + 43 L-Lysine-tRNA (Lys) + 12 L-Methionyl-tRNA (Met) + 56 L-Phenylalanyl-tRNA(Phe) + 25 L-Prolyl-tRNA(Pro) + 80 L-Seryl-tRNA(Ser) + 44 L-Threonyl-tRNA(Thr) + 13 L-Tryptophanyl-tRNA(Trp) + 68 L-Valyl-tRNA(Val) + 62 L-Aspartyl-tRNA(Asp) + 56 L-Glutamyl-tRNA(Glu) -> 3514 H+ + 3514 Phosphate + 1757 ADP + 1757 GDP + 27 tRNA(Tyr) + 56 tRNA(Ala) + 50 tRNA(Arg) + 39 tRNA(Asn) + 9 tRNA(Cys) + 29 tRNA(Gln) + 56 tRNA(Gly) + 20 tRNA(His) + 54 tRNA(Ile) + 79 tRNA(Leu) + 43 tRNA(Lys) + 12 tRNA(Met) + 56 tRNA(Phe) + 25 tRNA(Pro) + 80 tRNA(Ser) + 44 tRNA(Thr) + 13 tRNA(Trp) + 68 tRNA(Val) + 62 tRNA(Asp) + 56 tRNA (Glu) + PAS_chr2-1_0267_peptide  (cytoplasm)

17932. r_PAS_chr2-1_0291_peptide_translation
   1114 H2O + 557 ATP + 557 GTP + 9 L-Tyrosyl-tRNA(Tyr) + 28 L-Alanyl-tRNA(Ala) + 14 L-Arginyl-tRNA(Arg) + 13 L-Asparaginyl-tRNA(Asn) + 15 L-Glutaminyl-tRNA(Gln) + 21 Glycyl-tRNA(Gly) + 5 L-Histidyl-tRNA(His) + 10 L-Isoleucyl-tRNA(Ile) + 30 L-Leucyl-tRNA(Leu) + 12 L-Lysine-tRNA (Lys) + 5 L-Methionyl-tRNA (Met) + 7 L-Phenylalanyl-tRNA(Phe) + 9 L-Prolyl-tRNA(Pro) + 18 L-Seryl-tRNA(Ser) + 18 L-Threonyl-tRNA(Thr) + L-Tryptophanyl-tRNA(Trp) + 20 L-Valyl-tRNA(Val) + 25 L-Aspartyl-tRNA(Asp) + 18 L-Glutamyl-tRNA(Glu) -> 1114 H+ + 1114 Phosphate + 557 ADP + 557 GDP + 9 tRNA(Tyr) + 28 tRNA(Ala) + 14 tRNA(Arg) + 13 tRNA(Asn) + 15 tRNA(Gln) + 21 tRNA(Gly) + 5 tRNA(His) + 10 tRNA(Ile) + 30 tRNA(Leu) + 12 tRNA(Lys) + 5 tRNA(Met) + 7 tRNA(Phe) + 9 tRNA(Pro) + 18 tRNA(Ser) + 18 tRNA(Thr) + tRNA(Trp) + 20 tRNA(Val) + 25 tRNA(Asp) + 18 tRNA (Glu) + PAS_chr2-1_0291_peptide  (cytoplasm)

17933. r_PAS_chr2-1_0362_peptide_translation
   482 H2O + 241 ATP + 241 GTP + 4 L-Tyrosyl-tRNA(Tyr) + 14 L-Alanyl-tRNA(Ala) + 19 L-Arginyl-tRNA(Arg) + 7 L-Asparaginyl-tRNA(Asn) + 5 L-Cysteinyl-tRNA(Cys) + 2 L-Glutaminyl-tRNA(Gln) + 3 Glycyl-tRNA(Gly) + 3 L-Histidyl-tRNA(His) + 5 L-Isoleucyl-tRNA(Ile) + 6 L-Leucyl-tRNA(Leu) + 12 L-Lysine-tRNA (Lys) + 3 L-Methionyl-tRNA (Met) + 2 L-Phenylalanyl-tRNA(Phe) + 6 L-Prolyl-tRNA(Pro) + 7 L-Seryl-tRNA(Ser) + 2 L-Threonyl-tRNA(Thr) + 11 L-Valyl-tRNA(Val) + 4 L-Aspartyl-tRNA(Asp) + 5 L-Glutamyl-tRNA(Glu) -> 482 H+ + 482 Phosphate + 241 ADP + 241 GDP + 4 tRNA(Tyr) + 14 tRNA(Ala) + 19 tRNA(Arg) + 7 tRNA(Asn) + 5 tRNA(Cys) + 2 tRNA(Gln) + 3 tRNA(Gly) + 3 tRNA(His) + 5 tRNA(Ile) + 6 tRNA(Leu) + 12 tRNA(Lys) + 3 tRNA(Met) + 2 tRNA(Phe) + 6 tRNA(Pro) + 7 tRNA(Ser) + 2 tRNA(Thr) + 11 tRNA(Val) + 4 tRNA(Asp) + 5 tRNA (Glu) + PAS_chr2-1_0362_peptide  (cytoplasm)

17934. r_PAS_chr2-1_0378_peptide_translation
   1742 H2O + 871 ATP + 871 GTP + 10 L-Tyrosyl-tRNA(Tyr) + 40 L-Alanyl-tRNA(Ala) + 29 L-Arginyl-tRNA(Arg) + 15 L-Asparaginyl-tRNA(Asn) + 3 L-Cysteinyl-tRNA(Cys) + 11 L-Glutaminyl-tRNA(Gln) + 26 Glycyl-tRNA(Gly) + 7 L-Histidyl-tRNA(His) + 27 L-Isoleucyl-tRNA(Ile) + 46 L-Leucyl-tRNA(Leu) + 34 L-Lysine-tRNA (Lys) + 10 L-Methionyl-tRNA (Met) + 15 L-Phenylalanyl-tRNA(Phe) + 19 L-Prolyl-tRNA(Pro) + 25 L-Seryl-tRNA(Ser) + 26 L-Threonyl-tRNA(Thr) + 2 L-Tryptophanyl-tRNA(Trp) + 34 L-Valyl-tRNA(Val) + 20 L-Aspartyl-tRNA(Asp) + 36 L-Glutamyl-tRNA(Glu) -> 1742 H+ + 1742 Phosphate + 871 ADP + 871 GDP + 10 tRNA(Tyr) + 40 tRNA(Ala) + 29 tRNA(Arg) + 15 tRNA(Asn) + 3 tRNA(Cys) + 11 tRNA(Gln) + 26 tRNA(Gly) + 7 tRNA(His) + 27 tRNA(Ile) + 46 tRNA(Leu) + 34 tRNA(Lys) + 10 tRNA(Met) + 15 tRNA(Phe) + 19 tRNA(Pro) + 25 tRNA(Ser) + 26 tRNA(Thr) + 2 tRNA(Trp) + 34 tRNA(Val) + 20 tRNA(Asp) + 36 tRNA (Glu) + PAS_chr2-1_0378_peptide  (cytoplasm)

17935. r_PAS_chr2-1_0380_peptide_translation
   2030 H2O + 1015 ATP + 1015 GTP + 13 L-Tyrosyl-tRNA(Tyr) + 37 L-Alanyl-tRNA(Ala) + 30 L-Arginyl-tRNA(Arg) + 25 L-Asparaginyl-tRNA(Asn) + 13 L-Cysteinyl-tRNA(Cys) + 21 L-Glutaminyl-tRNA(Gln) + 19 Glycyl-tRNA(Gly) + 12 L-Histidyl-tRNA(His) + 30 L-Isoleucyl-tRNA(Ile) + 47 L-Leucyl-tRNA(Leu) + 29 L-Lysine-tRNA (Lys) + 12 L-Methionyl-tRNA (Met) + 19 L-Phenylalanyl-tRNA(Phe) + 21 L-Prolyl-tRNA(Pro) + 29 L-Seryl-tRNA(Ser) + 27 L-Threonyl-tRNA(Thr) + 4 L-Tryptophanyl-tRNA(Trp) + 38 L-Valyl-tRNA(Val) + 39 L-Aspartyl-tRNA(Asp) + 42 L-Glutamyl-tRNA(Glu) -> 2030 H+ + 2030 Phosphate + 1015 ADP + 1015 GDP + 13 tRNA(Tyr) + 37 tRNA(Ala) + 30 tRNA(Arg) + 25 tRNA(Asn) + 13 tRNA(Cys) + 21 tRNA(Gln) + 19 tRNA(Gly) + 12 tRNA(His) + 30 tRNA(Ile) + 47 tRNA(Leu) + 29 tRNA(Lys) + 12 tRNA(Met) + 19 tRNA(Phe) + 21 tRNA(Pro) + 29 tRNA(Ser) + 27 tRNA(Thr) + 4 tRNA(Trp) + 38 tRNA(Val) + 39 tRNA(Asp) + 42 tRNA (Glu) + PAS_chr2-1_0380_peptide  (cytoplasm)